One subsystem of Model Exported from COBRA Toolbox (LucianaMartins26/DielModels), a genome-scale metabolic model of an organism or community that the file does not name: 15 reactions and 19 genes.
The model file names no subsystems; reactions are grouped by the subsystem or pathway that their identifiers have in BiGG, VMH, KEGG or MetaCyc, so a group may be only a fragment of its pathway.

reaction | equation | compartment | EC | gene rule | PMID
(R)-2-Methylmalate hydro-lyase | (R)_2_Methylmalate <-> H2O + 2_Methylmaleate | cytosol | - | (102602969 and 102581251) or 102596097 | -
rxn02751 | H2O + 2_Methylmaleate <-> D_erythro_3_Methylmalate | cytosol | - | (102602969 and 102581251) or 102596097 | -
rxn00735 | NAD+ + D_erythro_3_Methylmalate -> NADH + H+ + CO2 + 2_Oxobutanoate | cytosol | - | 102586564 | -
2-aceto-2-hydroxybutanoate synthase | Pyruvate + 2_Oxobutanoate -> CO2 + (S)_2_Aceto_2_hydroxybutanoate | cytosol | - | (102588606 and 102595762 and 102594064) or (102600503 and 102581549) | -
(S)-2-Aceto-2-hydroxybutanoate:NADP+ oxidoreductase (isomerizing) | (S)_2_Aceto_2_hydroxybutanoate <-> (R)_3_Hydroxy_3_methyl_2_oxopentanoate | cytosol | - | 102601054 and 102595769 | -
(R)-2,3-Dihydroxy-3-methylpentanoate:NADP+ oxidoreductase | NADP+ + (R)_2,3_Dihydroxy_3_methylpentanoate <-> H+ + NADPH + (R)_3_Hydroxy_3_methyl_2_oxopentanoate | cytosol | - | 102601054 and 102595769 | -
3-Isopropylmalate hydro-lyase | (2R,3S)_3_Isopropylmalate <-> H2O + 2_Isopropylmaleate | cytosol | - | (102602969 and 102581251) or 102596097 | -
2-Isopropylmalate hydro-lyase | alpha_Isopropylmalate <-> H2O + 2_Isopropylmaleate | cytosol | - | (102602969 and 102581251) or 102596097 | -
3-Isopropylmalate:NAD+ oxidoreductase | NAD+ + (2R,3S)_3_Isopropylmalate <-> NADH + H+ + (2S)_2_Isopropyl_3_oxosuccinate | cytosol | - | 102586564 | -
(R)-2,3-Dihydroxy-3-methylbutanoate:NADP+ oxidoreductase | NADP+ + (R)_2,3_Dihydroxy_3_methylbutanoate <-> H+ + NADPH + 3_Hydroxy_3_methyl_2_oxobutanoic acid | cytosol | - | 102601054 and 102595769 | -
(S)-2-Acetolactate methylmutase | (S)_2_Acetolactate <-> 3_Hydroxy_3_methyl_2_oxobutanoic acid | cytosol | - | 102601054 and 102595769 | -
(R)-2,3-Dihydroxy-3-methylbutanoate hydro-lyase | (R)_2,3_Dihydroxy_3_methylbutanoate -> H2O + 3_Methyl_2_oxobutanoic acid | cytosol | - | 102606211 and 102603493 | -
3-Carboxy-3-hydroxy-4-methylpentanoate 3-methyl-2-oxobutanoate-lyase | H2O + Acetyl_CoA + 3_Methyl_2_oxobutanoic acid -> CoA + alpha_Isopropylmalate | cytosol | - | 102601609 and 102593340 and 102593662 and 102599813 and 102578565 and 107057741 | -
(R)-2,3-Dihydroxy-3-methylpentanoate hydro-lyase | (R)_2,3_Dihydroxy_3_methylpentanoate <-> H2O + (S)_3_Methyl_2_oxopentanoic acid | cytosol | - | 102606211 and 102603493 | -
(S)-2-acetolactate pyruvate-lyase (carboxylating) | 2 Pyruvate -> CO2 + (S)_2_Acetolactate | cytosol | - | (102588606 and 102595762 and 102594064) or (102600503 and 102581549) | -

Subsystem: Valine, leucine and isoleucine biosynthesis